One subsystem of 1747.94 (emmamglass/Bacterial_Pathogens_GENRE_Database), a genome-scale metabolic model of Cutibacterium acnes: 15 reactions and 13 genes.
The model file names no subsystems; reactions are grouped by the subsystem or pathway that their identifiers have in BiGG, VMH, KEGG or MetaCyc, so a group may be only a fragment of its pathway.
Gene identifiers with a prefix, such as pad:TIIST44_07235, appear to be sequence matches in KEGG and can belong to other species.

1. 5-Formyltetrahydrofolate Cyclo-Ligase, EC 6.3.3.2
   5-Formyltetrahydrofolate + ATP -> 5-10-Methenyltetrahydrofolate + ADP + Phosphate  (cytosol)
   Genes: pad:TIIST44_07235 or lpil:LIP_0154

2. Methenyltetrahydrofolate Cyclohydrolase, EC 3.5.4.9
   H+ + 10-Formyltetrahydrofolate <-> H2O + 5-10-Methenyltetrahydrofolate  (cytosol)
   Genes: pad:TIIST44_01535

3. Methylenetetrahydrofolate Dehydrogenase (Nadp+), EC 1.5.1.5
   NADPH + 5-10-Methenyltetrahydrofolate <-> NADP + 5-10-Methylenetetrahydrofolate  (cytosol)
   Genes: pad:TIIST44_01535

4. 5-Methyltetrahydrofolate:Nad+ Oxidoreductase, EC 1.5.1.20
   5-10-Methylenetetrahydrofolate + NADH + H+ <-> 5-Methyltetrahydrofolate + NAD  (cytosol)
   Genes: pra:PALO_07155 or prl:BCB70_00255

5. 5,10-methylenetetrahydrofolate reductase (FADH)-(NADP), EC 1.5.1.20
   NADPH + H+ + 5-10-Methylenetetrahydrofolate <-> NADP + 5-Methyltetrahydrofolate  (cytosol)
   Genes: pra:PALO_07155 or prl:BCB70_00255

6. N2-Formyl-N1-(5-phospho-D-ribosyl)glycinamide formyltransferase, EC 2.1.2.2
   N-Formyl-GAR + 2 H+ + Tetrahydrofolate <-> GAR + H2O + 5-10-Methenyltetrahydrofolate  (cytosol)
   Genes: pad:TIIST44_01560

7. RXN-6321, EC 2.1.2.10
   H+ + 5-Formyltetrahydrofolate -> H2O + 5-10-Methenyltetrahydrofolate  (cytosol)
   Genes: halj:G9465_05670 or cacn:RN83_04285

8. Formate--Tetrahydrofolate Ligase, EC 6.3.4.3
   Formate + Tetrahydrofolate + ATP <-> 10-Formyltetrahydrofolate + ADP + Phosphate  (cytosol)
   Genes: pad:TIIST44_04865

9. 10-Formyltetrahydrofolate:L-methionyl-tRNA N-formyltransferase, EC 2.1.2.9
   L-Methionyl-tRNA + 10-Formyltetrahydrofolate <-> N-Formylmethionyl-tRNA + H+ + Tetrahydrofolate  (cytosol)
   Genes: pol:Bpro_4173 or ean:Eab7_1776 or cacn:RN83_06350

10. 5,6,7,8-Tetrahydrofolate:Nadp+ Oxidoreductase, EC 1.5.1.3
   Folate + 2 NADPH + 2 H+ <-> 2 NADP + Tetrahydrofolate  (cytosol)
   Genes: pad:TIIST44_01165

11. 5,6,7,8-tetrahydrofolate:NADP+ oxidoreductase, EC 1.5.1.3
   NADP + Tetrahydrofolate <-> NADPH + H+ + Dihydrofolate  (cytosol)
   Genes: pad:TIIST44_01165

12. Dihydrofolate:NAD+ oxidoreductase, EC 1.5.1.3
   NAD + Dihydrofolate <-> NADH + H+ + Folate  (cytosol)
   Genes: pad:TIIST44_01165

13. 5,6,7,8-Tetrahydrofolate:NAD+ oxidoreductase, EC 1.5.1.3
   2 NAD + Tetrahydrofolate <-> 2 NADH + 2 H+ + Folate  (cytosol)
   Genes: pad:TIIST44_01165

14. Dihydrofolate:NADP+ oxidoreductase, EC 1.5.1.3
   NADP + Dihydrofolate <-> NADPH + H+ + Folate  (cytosol)
   Genes: pad:TIIST44_01165

15. 5,6,7,8-Tetrahydrofolate:NAD+ oxidoreductase, EC 1.5.1.3
   NADH + H+ + Dihydrofolate <-> NAD + Tetrahydrofolate  (cytosol)
   Genes: pad:TIIST44_01165

Genes: pad:TIIST44_07235, lpil:LIP_0154, pra:PALO_07155, prl:BCB70_00255, pad:TIIST44_04865, halj:G9465_05670, cacn:RN83_04285, pad:TIIST44_01535, pol:Bpro_4173, ean:Eab7_1776, cacn:RN83_06350, pad:TIIST44_01560, pad:TIIST44_01165

Subsystem: One carbon pool by folate